A KEGG organism pathway
Organism: Bradyrhizobium japonicum E109 (Prokaryotes > Bacteria > Alphaproteobacteria > Bradyrhizobium) (part 6 of 10)
Derived from the reference map by orthology, which does not show that the pathway is active here.

Reaction sequence 92 (genes listed for only part of it):
2. N,N-Dimethylglycine <=> Sarcosine. Reaction R01564 or R01565 or R13028. No gene is listed for this step.
3. Sarcosine <=> Glycine. Sarcosine + H2O + Oxygen <=> Glycine + Formaldehyde + Hydrogen peroxide (R00610, EC 1.5.3.1). Catalysed by sarcosine oxidase: RN69_24605.
4. Glycine <=> L-Serine. Reaction R00945 (glyA), as in step 6 of reaction sequence 60.
5. L-Serine <=> Pyruvate. L-Serine <=> Pyruvate + Ammonia (R00220, EC 4.3.1.19). Catalysed by threonine dehydratase: RN69_14315, RN69_18475, RN69_24315.

Reaction sequence 93 (genes listed for only part of it):
1. 5-(2-Hydroxyethyl)-4-methylthiazole <=> 4-Methyl-5-(2-phosphooxyethyl)thiazole. Reaction R04448. No gene is listed for this step.
2. New starting compound: 4-Amino-5-hydroxymethyl-2-methylpyrimidine <=> 4-Amino-2-methyl-5-(phosphooxymethyl)pyrimidine. ATP + 4-Amino-5-hydroxymethyl-2-methylpyrimidine <=> ADP + 4-Amino-2-methyl-5-(phosphooxymethyl)pyrimidine (R03471, EC 2.7.1.49). Catalysed by hydroxymethylpyrimidine/phosphomethylpyrimidine kinase: RN69_18460.
3. 4-Amino-2-methyl-5-(phosphooxymethyl)pyrimidine <=> 4-Amino-5-hydroxymethyl-2-methylpyrimidine diphosphate. Reaction R04509 (RN69_18460), as in step 7 of reaction sequence 72.
4. 4-Amino-5-hydroxymethyl-2-methylpyrimidine diphosphate + 4-Methyl-5-(2-phosphooxyethyl)thiazole <=> Thiamin monophosphate. 4-Amino-5-hydroxymethyl-2-methylpyrimidine diphosphate + 4-Methyl-5-(2-phosphooxyethyl)thiazole <=> Diphosphate + Thiamin monophosphate (R03223, EC 2.5.1.3). Catalysed by thiamine-phosphate pyrophosphorylase: RN69_13515, RN69_40205.

Reaction sequence 94 (genes listed for only part of it):
1. S,S-Dimethyl-beta-propiothetin <=> 3-(Methylthio)propanoate. Reaction R10333. No gene is listed for this step.
2. 3-(Methylthio)propanoate <=> 3-(Methylthio)propanoyl-CoA. ATP + 3-(Methylthio)propanoate + CoA <=> AMP + Diphosphate + 3-(Methylthio)propanoyl-CoA (R10820, EC 6.2.1.44). Catalysed by 3-(methylthio)propionyl---CoA ligase: RN69_25415, RN69_29010, RN69_34835.
3. 3-(Methylthio)propanoyl-CoA <=> 3-(Methylthio)acryloyl-CoA. 3-(Methylthio)propanoyl-CoA + Acceptor <=> 3-(Methylthio)acryloyl-CoA + Reduced acceptor (R11130, EC 1.3.99.41). Catalysed by 3-(methylsulfanyl)propanoyl-CoA dehydrogenase: RN69_34625, RN69_42070.
4. 3-(Methylthio)acryloyl-CoA <=> Methanethiol + Acetaldehyde. 3-(Methylthio)acryloyl-CoA + 2 H2O <=> Acetaldehyde + Methanethiol + CoA + CO2 (R10936, EC 4.2.1.155). Catalysed by (methylthio)acryloyl-CoA hydratase: RN69_40915.

Reaction sequence 95 (genes listed for only part of it):
1. UDP-N-acetyl-alpha-D-glucosamine <=> UDP-2-acetamido-2,6-dideoxy-beta-L-arabino-hexos-4-ulose. UDP-N-acetyl-alpha-D-glucosamine <=> UDP-2-acetamido-2,6-dideoxy-beta-L-arabino-hexos-4-ulose + H2O (R09697, EC 4.2.1.115). Catalysed by UDP-N-acetylglucosamine 4,6-dehydratase: RN69_18035.
2. UDP-2-acetamido-2,6-dideoxy-beta-L-arabino-hexos-4-ulose <=> UDP-4-amino-4,6-dideoxy-N-acetyl-beta-L-altrosamine. Reaction R09825. No gene is listed for this step.
3. UDP-4-amino-4,6-dideoxy-N-acetyl-beta-L-altrosamine <=> UDP-2,4-bis(acetamido)-2,4,6-trideoxy-beta-L-altropyranose. Reaction R09842. No gene is listed for this step.
4. UDP-2,4-bis(acetamido)-2,4,6-trideoxy-beta-L-altropyranose <=> 2,4-Bis(acetamido)-2,4,6-trideoxy-beta-L-altropyranose. UDP-2,4-bis(acetamido)-2,4,6-trideoxy-beta-L-altropyranose + H2O <=> 2,4-Bis(acetamido)-2,4,6-trideoxy-beta-L-altropyranose + UDP (R09834, EC 3.6.1.57). Catalysed by UDP-2,4-diacetamido-2,4,6-trideoxy-beta-L-altropyranose hydrolase: RN69_17970.
5. 2,4-Bis(acetamido)-2,4,6-trideoxy-beta-L-altropyranose <=> Pseudaminic acid. Reaction R09841. No gene is listed for this step.
6. Pseudaminic acid <=> CMP-pseudaminic acid. Pseudaminic acid + CTP <=> CMP-pseudaminic acid + Diphosphate (R09843, EC 2.7.7.81). Catalysed by pseudaminic acid cytidylyltransferase: RN69_18025.

Reaction sequence 96 (genes listed for only part of it):
1. 1,6-Anhydro-N-acetyl-beta-muramate <=> N-Acetylmuramic acid 6-phosphate. ATP + 1,6-Anhydro-N-acetyl-beta-muramate + H2O <=> ADP + N-Acetylmuramic acid 6-phosphate (R12755, EC 2.7.1.170). Catalysed by anhydro-N-acetylmuramic acid kinase: RN69_26585.
2. N-Acetylmuramic acid 6-phosphate <=> N-Acetylmuramate. Reaction R11785. No gene is listed for this step.
3. N-Acetylmuramate <=> N-Acetylmuramic acid alpha-1-phosphate. N-Acetylmuramate + ATP <=> N-Acetylmuramic acid alpha-1-phosphate + ADP (R11024, EC 2.7.1.221). Catalysed by N-acetylmuramate 1-kinase: RN69_03695.
4. N-Acetylmuramic acid alpha-1-phosphate <=> UDP-N-acetylmuramate. N-Acetylmuramic acid alpha-1-phosphate + UTP <=> UDP-N-acetylmuramate + Diphosphate (R11025, EC 2.7.7.99). Catalysed by N-acetyl-alpha-D-muramate 1-phosphate uridylyltransferase: RN69_03685.

Reaction sequence 97 (genes listed for only part of it):
1. Dimethylallyl diphosphate + Isopentenyl diphosphate <=> Geranyl diphosphate. Dimethylallyl diphosphate + Isopentenyl diphosphate <=> Diphosphate + Geranyl diphosphate (R01658, EC 2.5.1.1). Catalysed by farnesyl diphosphate synthase: RN69_04695, RN69_37395.
2. Geranyl diphosphate + Isopentenyl diphosphate <=> trans,trans-Farnesyl diphosphate. Geranyl diphosphate + Isopentenyl diphosphate <=> Diphosphate + trans,trans-Farnesyl diphosphate (R02003, EC 2.5.1.10). Catalysed by farnesyl diphosphate synthase: RN69_04695, RN69_37395.
3. trans,trans-Farnesyl diphosphate + Isopentenyl diphosphate <=> Geranylgeranyl diphosphate. Reaction R02061. No gene is listed for this step.

Reaction sequence 98 (genes listed for only part of it):
1. L-Methionine <=> S-Adenosyl-L-methionine. Orthophosphate + Diphosphate + S-Adenosyl-L-methionine <=> ATP + L-Methionine + H2O (R00177, EC 2.5.1.6). Catalysed by S-adenosylmethionine synthetase: RN69_18225.
2. S-Adenosyl-L-methionine <=> S-Adenosyl-L-homocysteine. Reaction R04858. No gene is listed for this step.
3. S-Adenosyl-L-homocysteine <=> L-Homocysteine. S-Adenosyl-L-homocysteine + H2O <=> Adenosine + L-Homocysteine (R00192, EC 3.13.2.1). Catalysed by adenosylhomocysteinase: RN69_18230.
4. L-Serine + L-Homocysteine <=> L-Cystathionine. Reaction R01290. No gene is listed for this step.

Reaction sequence 99 (genes listed for only part of it):
1. Putrescine <=> N-Acetylputrescine. Reaction R01156. No gene is listed for this step.
2. N-Acetylputrescine <=> N4-Acetylaminobutanal. N-Acetylputrescine + H2O + Oxygen <=> N4-Acetylaminobutanal + Ammonia + Hydrogen peroxide (R04025, EC 1.4.3.4). Catalysed by monoamine oxidase: RN69_02490, RN69_08215.
3. N4-Acetylaminobutanal <=> 4-Acetamidobutanoate. N4-Acetylaminobutanal + NAD+ + H2O <=> 4-Acetamidobutanoate + NADH + H+ (R05050, EC 1.2.1.3). Catalysed by aldehyde dehydrogenase (NAD+): RN69_08340, RN69_19165, RN69_29485, RN69_33705.
4. 4-Acetamidobutanoate <=> 4-Aminobutanoate. Reaction R01987. No gene is listed for this step.

Reaction sequence 100 (genes listed for only part of it):
1. L-Tyrosine <=> 3,4-Dihydroxy-L-phenylalanine. L-Tyrosine + Oxygen <=> 3,4-Dihydroxy-L-phenylalanine + H2O (R00731, EC 1.14.18.1). Catalysed by tyrosinase: RN69_25295, RN69_41115.
2. 3,4-Dihydroxy-L-phenylalanine <=> Dopamine. 3,4-Dihydroxy-L-phenylalanine <=> Dopamine + CO2 (R02080, EC 4.1.1.28). Catalysed by aromatic-L-amino-acid/L-tryptophan decarboxylase: RN69_18720.
3. Dopamine <=> L-Noradrenaline. Reaction R02535. No gene is listed for this step.
4. L-Noradrenaline <=> L-Adrenaline. Reaction R02533. No gene is listed for this step.

Reaction sequence 101 (genes listed for only part of it):
1. D-Galactose <=> alpha-D-Galactose (R10619, EC 5.1.3.3). Catalysed by aldose 1-epimerase: RN69_31730.
2. alpha-D-Galactose <=> alpha-D-Galactose 1-phosphate. Reaction R01092. No gene is listed for this step.
3. alpha-D-Galactose 1-phosphate + UDP-glucose <=> UDP-alpha-D-galactose + D-Glucose 1-phosphate. Reaction R00955. No gene is listed for this step.
4. UDP-alpha-D-galactose <=> UDP-glucose. UDP-glucose <=> UDP-alpha-D-galactose (R00291, EC 5.1.3.2). Catalysed by UDP-glucose 4-epimerase: RN69_17915, RN69_18300, RN69_31300.

Reaction sequence 102 (genes listed for only part of it):
1. Pectin <=> Pectate. Pectin + n H2O <=> n Methanol + Pectate (R02362, EC 3.1.1.11). Catalysed by pectinesterase: RN69_38120.
2. Pectate <=> Digalacturonate. Pectate + H2O <=> Digalacturonate + Pectate (R02360, EC 3.2.1.15). Catalysed by polygalacturonase: RN69_38125.
3. Digalacturonate <=> D-Galacturonate. Reaction R07413. No gene is listed for this step.

Reaction sequence 103:
1. Starch <=> D-Glucose 1-phosphate. Starch + Orthophosphate <=> Amylose + D-Glucose 1-phosphate (R02111, EC 2.4.1.1). Catalysed by glycogen phosphorylase: RN69_42120; 4-alpha-glucanotransferase: RN69_12935.
2. D-Glucose 1-phosphate <=> D-Glucose 6-phosphate (R08639, EC 5.4.2.2). Catalysed by phosphoglucomutase: RN69_36115; phosphomannomutase / phosphoglucomutase: RN69_05815.

Reaction sequence 104 (genes listed for only part of it):
1. Ectoine <=> N(alpha)-Acetyl-L-2,4-diaminobutyrate. Reaction R09800. No gene is listed for this step.
2. N(alpha)-Acetyl-L-2,4-diaminobutyrate <=> L-2,4-Diaminobutanoate. Reaction R09801. No gene is listed for this step.
3. L-2,4-Diaminobutanoate <=> L-Aspartate 4-semialdehyde. L-Glutamate + L-Aspartate 4-semialdehyde <=> 2-Oxoglutarate + L-2,4-Diaminobutanoate (R06977, EC 2.6.1.76). Catalysed by L-2,4-diaminobutyrate transaminase: RN69_38415.
4. L-Aspartate 4-semialdehyde <=> L-Aspartate. L-Aspartate 4-semialdehyde + NAD+ + H2O <=> L-Aspartate + NADH + H+ (R09805, EC 1.2.1.-). Catalysed by aspartate-semialdehyde dehydrogenase: RN69_38420.

Reaction sequence 105 (genes listed for only part of it):
1. D-Glucose 1-phosphate <=> CDP-glucose. CTP + D-Glucose 1-phosphate <=> Diphosphate + CDP-glucose (R00956, EC 2.7.7.33). Catalysed by glucose-1-phosphate cytidylyltransferase: RN69_17940.
2. CDP-glucose <=> CDP-4-dehydro-6-deoxy-D-glucose. CDP-glucose <=> CDP-4-dehydro-6-deoxy-D-glucose + H2O (R02426, EC 4.2.1.45). Catalysed by CDP-glucose 4,6-dehydratase: RN69_17945.
3. CDP-4-dehydro-6-deoxy-D-glucose <=> CDP-4-dehydro-3,6-dideoxy-D-glucose. Reaction R03391 or R03392. No gene is listed for this step.
4. CDP-4-dehydro-3,6-dideoxy-D-glucose <=> CDP-abequose. Reaction R08711. No gene is listed for this step.

Further reactions:
  3-Oxopropanoate <=> 3-Hydroxypropanoate. 3-Hydroxypropanoate + NADP+ <=> 3-Oxopropanoate + NADPH + H+ (R09289, EC 1.1.1.-). Catalysed by 3-hydroxy acid dehydrogenase / malonic semialdehyde reductase: RN69_31065.
  3-Hydroxypropionyl-CoA <=> Propenoyl-CoA. 3-Hydroxypropionyl-CoA <=> Propenoyl-CoA + H2O (R03045, EC 4.2.1.17). Catalysed by enoyl-CoA hydratase: RN69_32640; 3-hydroxyacyl-CoA dehydrogenase / enoyl-CoA hydratase / 3-hydroxybutyryl-CoA epimerase: RN69_35925, RN69_42080.
  Propenoyl-CoA <=> Propanoyl-CoA. Propanoyl-CoA + NADP+ <=> Propenoyl-CoA + NADPH + H+ (R00919, EC 1.3.1.-). Catalysed by acrylyl-CoA reductase (NADPH): RN69_35285.
  3-Methylfumaryl-CoA <=> (3S)-Citramalyl-CoA. 3-Methylfumaryl-CoA + H2O <=> (3S)-Citramalyl-CoA (R09282, EC 4.2.1.153). Catalysed by 3-methylfumaryl-CoA hydratase: RN69_10505.
  7,9,12-Octaketide intermediate 3 <=> Octaketide bicyclic intermediate. 7,9,12-Octaketide intermediate 3 <=> Octaketide bicyclic intermediate + H2O (R09305, EC 4.-.-.-). Catalysed by cyclase: RN69_41345.
  Catechol <=> 2-Hydroxymuconate semialdehyde. Catechol + Oxygen <=> 2-Hydroxymuconate semialdehyde (R00816, EC 1.13.11.2). Catalysed by catechol 2,3-dioxygenase: RN69_05095, RN69_10350.
  2-Hydroxymuconate <=> gamma-Oxalocrotonate (R03966, EC 5.3.2.6). Catalysed by 4-oxalocrotonate tautomerase: RN69_09055, RN69_18250, RN69_21950, RN69_23075, RN69_28090.
  2-Hydroxy-2,4-pentadienoate <=> 4-Hydroxy-2-oxopentanoate. 2-Hydroxy-2,4-pentadienoate + H2O <=> 4-Hydroxy-2-oxopentanoate (R02601, EC 4.2.1.80). Catalysed by 2-keto-4-pentenoate hydratase: RN69_02895, RN69_18795.
  4-Methylcatechol <=> 2-Hydroxy-5-methyl-cis,cis-muconic semialdehyde. 4-Methylcatechol + Oxygen <=> 2-Hydroxy-5-methyl-cis,cis-muconic semialdehyde (R05295, EC 1.13.11.2). Catalysed by catechol 2,3-dioxygenase: RN69_05095, RN69_10350.
  2-Hydroxy-5-methyl-cis,cis-muconate <=> 2-Oxo-5-methyl-cis-muconate (R05389, EC 5.3.2.6). Catalysed by 4-oxalocrotonate tautomerase: RN69_09055, RN69_18250, RN69_21950, RN69_23075, RN69_28090.
  3-Oxo-OPC8-CoA <=> OPC6-CoA. OPC6-CoA + Acetyl-CoA <=> CoA + 3-Oxo-OPC8-CoA (R07891, EC 2.3.1.16). Catalysed by acetyl-CoA acyltransferase: RN69_07585, RN69_09410, RN69_40785.
  3-Oxo-OPC6-CoA <=> OPC4-CoA. OPC4-CoA + Acetyl-CoA <=> CoA + 3-Oxo-OPC6-CoA (R07895, EC 2.3.1.16). Catalysed by acetyl-CoA acyltransferase: RN69_07585, RN69_09410, RN69_40785.
  3-Oxo-OPC4-CoA <=> (+)-7-Isojasmonic acid CoA. (+)-7-Isojasmonic acid CoA + Acetyl-CoA <=> CoA + 3-Oxo-OPC4-CoA (R07899, EC 2.3.1.16). Catalysed by acetyl-CoA acyltransferase: RN69_07585, RN69_09410, RN69_40785.
  Acetoacetyl-CoA <=> (R)-3-Hydroxybutanoyl-CoA. (R)-3-Hydroxybutanoyl-CoA + NADP+ <=> Acetoacetyl-CoA + NADPH + H+ (R01977, EC 1.1.1.36). Catalysed by acetoacetyl-CoA reductase: RN69_01170.
  (2S)-Ethylmalonyl-CoA <=> (2R)-Ethylmalonyl-CoA (R09979, EC 5.1.99.1). Catalysed by methylmalonyl-CoA/ethylmalonyl-CoA epimerase: RN69_23335.
  2-Oxoglutarate <=> L-Glutamate. L-Glutamate + NADP+ + H2O <=> 2-Oxoglutarate + Ammonia + NADPH + H+ (R00248, EC 1.4.1.13). Catalysed by glutamate synthase (NADPH) large chain: RN69_08075; glutamate synthase (NADPH) small chain: gltD (RN69_08070).
  5'-Methylthioadenosine <=> 5-Methylthio-D-ribose. 5'-Methylthioadenosine + H2O <=> Adenine + 5-Methylthio-D-ribose (R01401, EC 3.2.2.9). Catalysed by adenosylhomocysteine nucleosidase: RN69_00380, RN69_32795.
  5-Methylthio-D-ribose <=> S-Methyl-5-thio-D-ribose 1-phosphate. ATP + 5-Methylthio-D-ribose <=> ADP + S-Methyl-5-thio-D-ribose 1-phosphate (R04143, EC 2.7.1.100). Catalysed by 5-methylthioribose kinase: RN69_23350.
  5'-Methylthioadenosine <=> S-Methyl-5-thio-D-ribose 1-phosphate. 5'-Methylthioadenosine + Orthophosphate <=> Adenine + S-Methyl-5-thio-D-ribose 1-phosphate (R01402, EC 2.4.2.28). Catalysed by 5'-methylthioadenosine phosphorylase: RN69_04780; purine-nucleoside/S-methyl-5'-thioadenosine phosphorylase / adenosine deaminase: RN69_09145.
  S-Methyl-5-thio-D-ribose 1-phosphate <=> S-Methyl-5-thio-D-ribulose 1-phosphate (R04420, EC 5.3.1.23). Catalysed by methylthioribose-1-phosphate isomerase: RN69_04785.
  Geranylgeranyl diphosphate <=> Prephytoene diphosphate. 2 Geranylgeranyl diphosphate <=> Diphosphate + Prephytoene diphosphate (R02065, EC 2.5.1.32). Catalysed by 15-cis-phytoene synthase: RN69_24310.
  Prephytoene diphosphate <=> 15-cis-Phytoene. Prephytoene diphosphate <=> Diphosphate + 15-cis-Phytoene (R04218, EC 2.5.1.32). Catalysed by 15-cis-phytoene synthase: RN69_24310.
  trans-Anhydromevalonate 5-phosphate <=> Isopentenyl phosphate. trans-Anhydromevalonate 5-phosphate <=> Isopentenyl phosphate + CO2 (R12895, EC 4.1.1.126). Catalysed by flavin prenyltransferase: RN69_30035.
  (5S,6S)-6-Amino-5-hydroxycyclohexa-1,3-diene-1-carboxylate <=> (1R,6S)-6-Amino-5-oxocyclohex-2-ene-1-carboxylate (R09707, EC 5.3.3.17). Catalysed by trans-2,3-dihydro-3-hydroxyanthranilate isomerase: RN69_19860.
  5-Methylphenazine-1-carboxylate <=> Pyocyanine. 5-Methylphenazine-1-carboxylate + NADH + Oxygen <=> Pyocyanine + NAD+ + CO2 + H2O (R11346, EC 1.14.13.218). Catalysed by 5-methylphenazine-1-carboxylate 1-monooxygenase: RN69_17595, RN69_35515.
  Dolichyl phosphate D-mannose + [Protein]-L-serine <=> (Man)1 (Ser/Thr)1. Dolichyl phosphate D-mannose + [Protein]-L-serine <=> Dolichyl phosphate + G13027 (R07620, EC 2.4.1.109). Catalysed by dolichyl-phosphate-mannose-protein mannosyltransferase: RN69_36000.
  5-Oxopentanoate <=> Glutarate. 5-Oxopentanoate + NAD+ + H2O <=> Glutarate + NADH + H+ (R02401, EC 1.2.1.20). Catalysed by succinate-semialdehyde dehydrogenase / glutarate-semialdehyde dehydrogenase: gabD, RN69_19950, RN69_29500, RN69_31350.
  Glutaryl-CoA <=> Crotonoyl-CoA. Glutaryl-CoA + Electron-transferring flavoprotein <=> Crotonoyl-CoA + Reduced electron-transferring flavoprotein + CO2 (R02488, EC 1.3.8.6). Catalysed by glutaryl-CoA dehydrogenase: RN69_34850.
  D-Lysine <=> 6-Amino-2-oxohexanoate (R13034). Catalysed by D-lysine oxidase: RN69_26700.
  L-2-Aminoadipate <=> 2-Oxoadipate. L-2-Aminoadipate + 2-Oxoglutarate <=> 2-Oxoadipate + L-Glutamate (R01939, EC 2.6.1.39). Catalysed by 2-aminoadipate transaminase: RN69_34870, RN69_37460.
  D-Ribulose 1-phosphate <=> Glycerone phosphate. D-Ribulose 1-phosphate <=> Glycerone phosphate + Glycolaldehyde (R12696, EC 4.1.2.17). Catalysed by L-fuculose-phosphate aldolase: RN69_07740, RN69_17140.
  Demethylmenaquinol <=> Menaquinol. Demethylmenaquinol + S-Adenosyl-L-methionine <=> Menaquinol + S-Adenosyl-L-homocysteine (R09736, EC 2.1.1.163). Catalysed by demethylmenaquinone methyltransferase / 2-methoxy-6-polyprenyl-1,4-benzoquinol methylase: RN69_03740.
  D-Xylulose <=> D-Xylulose 5-phosphate. ATP + D-Xylulose <=> ADP + D-Xylulose 5-phosphate (R01639, EC 2.7.1.17). Catalysed by xylulokinase: RN69_05625, RN69_31180.
  trans-Cinnamate <=> cis-3-(3-Carboxyethenyl)-3,5-cyclohexadiene-1,2-diol. trans-Cinnamate + Oxygen + NADH + H+ <=> cis-3-(3-Carboxyethenyl)-3,5-cyclohexadiene-1,2-diol + NAD+ (R06783, EC 1.14.12.19). Catalysed by 3-phenylpropionate/trans-cinnamate dioxygenase ferredoxin reductase component: RN69_10160, RN69_33630.
  trans-3-Hydroxycinnamate <=> trans-2,3-Dihydroxycinnamate. trans-3-Hydroxycinnamate + Oxygen + NADH + H+ <=> trans-2,3-Dihydroxycinnamate + H2O + NAD+ (R06787, EC 1.14.13.127). Catalysed by 3-(3-hydroxy-phenyl)propionate hydroxylase: RN69_01475, RN69_21820.
  Coproporphyrin III <=> Fe-coproporphyrin III. Fe-coproporphyrin III + 2 H+ <=> Coproporphyrin III + Fe2+ (R11329, EC 4.99.1.9). Catalysed by protoporphyrin/coproporphyrin ferrochelatase: hemH.
  L-Galactose <=> L-Galactono-1,4-lactone. L-Galactose + NAD+ <=> L-Galactono-1,4-lactone + NADH + H+ (R07675, EC 1.1.1.122). Catalysed by D-threo-aldose 1-dehydrogenase: RN69_05650.
  Coenzyme M 7-mercaptoheptanoylthreonine-phosphate heterodisulfide <=> Coenzyme B + Coenzyme M. Coenzyme M 7-mercaptoheptanoylthreonine-phosphate heterodisulfide + Dihydromethanophenazine <=> Coenzyme B + Coenzyme M + Methanophenazine (R04540, EC 1.8.98.1). Catalysed by heterodisulfide reductase subunit D: RN69_42255.
  Glycine <=> 5-Aminolevulinate. Succinyl-CoA + Glycine <=> 5-Aminolevulinate + CoA + CO2 (R00830, EC 2.3.1.37). Catalysed by 5-aminolevulinate synthase: RN69_41825.
  Sirohydrochlorin <=> Siroheme. Siroheme + 2 H+ <=> Fe2+ + Sirohydrochlorin (R02864, EC 4.99.1.4). Catalysed by uroporphyrin-III C-methyltransferase / precorrin-2 dehydrogenase / sirohydrochlorin ferrochelatase: RN69_40425.
  N-Acetyl-L-citrulline <=> L-Citrulline. N-Acetyl-L-citrulline + H2O <=> Acetate + L-Citrulline (R09107, EC 3.5.1.16). Catalysed by acetylornithine deacetylase: RN69_21175, RN69_27365.
  Anthraniloyl-CoA <=> 2-Methylquinolin-4-ol. Anthraniloyl-CoA + 2 Malonyl-CoA <=> 2-Methylquinolin-4-ol + 3 CO2 + 3 CoA (R12049, EC 2.3.1.-). Catalysed by acyl carrier protein: RN69_27750.
  Indoleglycerol phosphate <=> Indole. Indoleglycerol phosphate <=> Indole + D-Glyceraldehyde 3-phosphate (R02340, EC 4.2.1.20). Catalysed by tryptophan synthase alpha chain: trpA; tryptophan synthase beta chain: RN69_03645.
  Nitrogen <=> Ammonia. 16 ATP + Nitrogen + 8 Reduced ferredoxin + 8 H+ + 16 H2O <=> 16 Orthophosphate + 16 ADP + 8 Oxidized ferredoxin + 2 Ammonia + Hydrogen (R05185, EC 1.18.6.1). Catalysed by nitrogenase molybdenum-iron protein alpha chain: RN69_39225; nitrogenase iron protein NifH: nifH (RN69_39105); nitrogenase molybdenum-iron protein beta chain: RN69_39220.
  Acetate <=> Acetyl-CoA. ATP + Acetate + CoA <=> AMP + Diphosphate + Acetyl-CoA (R00235, EC 6.2.1.1). Catalysed by acetyl-CoA synthetase: RN69_02660, RN69_09560, RN69_28485.
  L-Gulonate <=> L-Gulono-1,4-lactone. L-Gulono-1,4-lactone + H2O <=> L-Gulonate (R02933, EC 3.1.1.17). Catalysed by gluconolactonase: RN69_01605, RN69_13285, RN69_14715, RN69_30900, RN69_33030, RN69_33700, RN69_33740, RN69_37280.
  5,10-Methylenetetrahydrofolate <=> 5-Methyltetrahydrofolate. 5-Methyltetrahydrofolate + NAD+ <=> 5,10-Methylenetetrahydrofolate + NADH + H+ (R07168, EC 1.5.1.54). Catalysed by methylenetetrahydrofolate reductase (NADH): RN69_40720.
  Thiamin monophosphate <=> Thiamine. Thiamin monophosphate + H2O <=> Thiamine + Orthophosphate (R02135, EC 3.1.3.1). Catalysed by alkaline phosphatase: RN69_02405.
  L-Tryptophan <=> Tryptamine. L-Tryptophan <=> Tryptamine + CO2 (R00685, EC 4.1.1.105, 4.1.1.28). Catalysed by aromatic-L-amino-acid/L-tryptophan decarboxylase: RN69_18720.
  2-trans,6-trans-Farnesal <=> Farnesoic acid. 2-trans,6-trans-Farnesal + NAD+ + H2O <=> Farnesoic acid + NADH + H+ (R08146, EC 1.2.1.3). Catalysed by aldehyde dehydrogenase (NAD+): RN69_08340, RN69_19165, RN69_29485, RN69_33705.
  L-Threonine <=> 2-Oxobutanoate. L-Threonine <=> 2-Oxobutanoate + Ammonia (R00996, EC 4.3.1.19). Catalysed by threonine dehydratase: RN69_14315, RN69_18475, RN69_24315.
  S-Adenosyl-L-homocysteine <=> S-Ribosyl-L-homocysteine. S-Adenosyl-L-homocysteine + H2O <=> S-Ribosyl-L-homocysteine + Adenine (R00194, EC 3.2.2.9). Catalysed by adenosylhomocysteine nucleosidase: RN69_00380, RN69_32795.
  7,8-Dihydroneopterin 3'-triphosphate <=> 6-Pyruvoyltetrahydropterin. 7,8-Dihydroneopterin 3'-triphosphate <=> 6-Pyruvoyltetrahydropterin + Triphosphate (R04286, EC 4.2.3.12). Catalysed by 6-pyruvoyltetrahydropterin/6-carboxytetrahydropterin synthase: RN69_35615.
  L-Tyrosine <=> Tyramine. L-Tyrosine <=> Tyramine + CO2 (R00736, EC 4.1.1.28). Catalysed by aromatic-L-amino-acid/L-tryptophan decarboxylase: RN69_18720.
  Ammonia <=> L-Glutamine. ATP + L-Glutamate + Ammonia <=> ADP + Orthophosphate + L-Glutamine (R00253, EC 6.3.1.2). Catalysed by glutamine synthetase: RN69_05355, RN69_10175, glnA (RN69_23095), RN69_23770, RN69_27290, RN69_37730.
  (2R)-3-Sulfolactate <=> 3-Sulfopyruvate. (2R)-3-Sulfolactate + NAD+ <=> 3-Sulfopyruvate + NADH + H+ (R07136, EC 1.1.1.37). Catalysed by malate dehydrogenase: RN69_02060.
  3-Oxopropanoate <=> Acetyl-CoA. 3-Oxopropanoate + CoA + NAD+ <=> Acetyl-CoA + CO2 + NADH + H+ (R00705, EC 1.2.1.18, 1.2.1.27). Catalysed by malonate-semialdehyde dehydrogenase (acetylating) / methylmalonate-semialdehyde dehydrogenase: RN69_28505.
  3-Oxopropanoate <=> Acetyl-CoA. 3-Oxopropanoate + CoA + NADP+ <=> Acetyl-CoA + CO2 + NADPH + H+ (R00706, EC 1.2.1.18). Catalysed by malonate-semialdehyde dehydrogenase (acetylating) / methylmalonate-semialdehyde dehydrogenase: RN69_28505.
  2-Hydroxy-5-carboxymethylmuconate semialdehyde <=> 5-Carboxymethyl-2-hydroxymuconate. 2-Hydroxy-5-carboxymethylmuconate semialdehyde + NAD+ + H2O <=> 5-Carboxymethyl-2-hydroxymuconate + NADH + H+ (R04418, EC 1.2.1.60). Catalysed by 5-carboxymethyl-2-hydroxymuconic-semialdehyde dehydrogenase: RN69_32970.
  5-Carboxymethyl-2-hydroxymuconate <=> 5-Carboxy-2-oxohept-3-enedioate (R04379, EC 5.3.3.10). Catalysed by 5-carboxymethyl-2-hydroxymuconate isomerase: RN69_10155, RN69_32965.
  3-Aminopropanal <=> beta-Alanine. 3-Aminopropanal + NAD+ + H2O <=> beta-Alanine + NADH + H+ (R00904, EC 1.2.1.3). Catalysed by aldehyde dehydrogenase (NAD+): RN69_08340, RN69_19165, RN69_29485, RN69_33705.
  8-Amino-7-(carboxyamino)nonanoate <=> Dethiobiotin. 8-Amino-7-(carboxyamino)nonanoate + ATP <=> Dethiobiotin + ADP + Orthophosphate (R12934, EC 6.3.3.3). Catalysed by dethiobiotin synthetase: RN69_37655.
  L-Histidine <=> Hercynine. L-Histidine + 3 S-Adenosyl-L-methionine + H+ <=> Hercynine + 3 S-Adenosyl-L-homocysteine (R01169, EC 2.1.1.44). Catalysed by L-histidine Nalpha-methyltransferase: RN69_16080, RN69_19490, RN69_41265.
  UDP-N-acetyl-2-amino-2-deoxy-D-glucuronate <=> UDP-2-acetamido-2-deoxy-alpha-D-ribo-hex-3-uluronate. UDP-N-acetyl-2-amino-2-deoxy-D-glucuronate + NAD+ <=> UDP-2-acetamido-2-deoxy-alpha-D-ribo-hex-3-uluronate + NADH + H+ (R10140, EC 1.1.1.335). Catalysed by UDP-N-acetyl-2-amino-2-deoxyglucuronate dehydrogenase: RN69_15965.
  UDP-2-acetamido-2-deoxy-alpha-D-ribo-hex-3-uluronate <=> UDP-2-acetamido-3-amino-2,3-dideoxy-alpha-D-glucuronate. UDP-2-acetamido-2-deoxy-alpha-D-ribo-hex-3-uluronate + L-Glutamate <=> UDP-2-acetamido-3-amino-2,3-dideoxy-alpha-D-glucuronate + 2-Oxoglutarate (R10141, EC 2.6.1.98). Catalysed by UDP-2-acetamido-2-deoxy-ribo-hexuluronate aminotransferase: RN69_18375.
  1D-myo-Inositol 3-phosphate <=> myo-Inositol. 1D-myo-Inositol 3-phosphate + H2O <=> myo-Inositol + Orthophosphate (R01187, EC 3.1.3.25). Catalysed by myo-inositol-1(or 4)-monophosphatase: RN69_08765, RN69_40215.
  Agmatine <=> Putrescine. Agmatine + H2O <=> Putrescine + Urea (R01157, EC 3.5.3.11). Catalysed by agmatinase: RN69_15285.
  gamma-L-Glutamylputrescine <=> gamma-Glutamyl-gamma-aminobutyraldehyde. gamma-L-Glutamylputrescine + H2O + Oxygen <=> gamma-Glutamyl-gamma-aminobutyraldehyde + Ammonia + Hydrogen peroxide (R07415, EC 1.4.3.-). Catalysed by gamma-glutamylputrescine oxidase: RN69_12550.
  5-Hydroxy-L-tryptophan <=> Serotonin. 5-Hydroxy-L-tryptophan <=> Serotonin + CO2 (R02701, EC 4.1.1.28). Catalysed by aromatic-L-amino-acid/L-tryptophan decarboxylase: RN69_18720.
  1-Acyl-sn-glycerol 3-phosphate <=> Phosphatidate. Phosphatidate + CoA <=> 1-Acyl-sn-glycerol 3-phosphate + Acyl-CoA (R02241, EC 2.3.1.51). Catalysed by 1-acyl-sn-glycerol-3-phosphate acyltransferase: RN69_07395.
  1,2-Diacyl-sn-glycerol <=> Triacylglycerol. Triacylglycerol + CoA <=> 1,2-Diacyl-sn-glycerol + Acyl-CoA (R02251, EC 2.3.1.20). Catalysed by wax synthase / diacylglycerol O-acyltransferase: RN69_33425.
  1-Pyrroline-4-hydroxy-2-carboxylate <=> 2,5-Dioxopentanoate. 1-Pyrroline-4-hydroxy-2-carboxylate + H2O <=> 2,5-Dioxopentanoate + Ammonia (R02280, EC 3.5.4.22). Catalysed by 1-pyrroline-4-hydroxy-2-carboxylate deaminase: RN69_26015.
  2,5-Dioxopentanoate <=> 2-Oxoglutarate. 2,5-Dioxopentanoate + NADP+ + H2O <=> 2-Oxoglutarate + NADPH + H+ (R00264, EC 1.2.1.3). Catalysed by aldehyde dehydrogenase (NAD+): RN69_08340, RN69_19165, RN69_29485, RN69_33705.
  L-Lysine <=> N6-Hydroxy-L-lysine. L-Lysine + Oxygen + NADPH + H+ <=> N6-Hydroxy-L-lysine + NADP+ + H2O (R00448, EC 1.14.13.59). Catalysed by lysine N6-hydroxylase: RN69_37485.
  D-glycero-alpha-D-manno-Heptose 1,7-bisphosphate <=> D-glycero-alpha-D-manno-Heptose 1-phosphate. D-glycero-alpha-D-manno-Heptose 1,7-bisphosphate + H2O <=> D-glycero-alpha-D-manno-Heptose 1-phosphate + Orthophosphate (R09771, EC 3.1.3.83). Catalysed by D-glycero-D-manno-heptose 1,7-bisphosphate phosphatase: RN69_18020.
  Prephenate <=> 3-(4-Hydroxyphenyl)pyruvate. Prephenate + NAD+ <=> 3-(4-Hydroxyphenyl)pyruvate + CO2 + NADH + H+ (R01728, EC 1.3.1.12). Catalysed by cyclohexadieny/prephenate dehydrogenase: RN69_07410.
  L-Arogenate <=> L-Tyrosine. L-Arogenate + NAD+ <=> L-Tyrosine + CO2 + NADH + H+ (R00732, EC 1.3.1.43). Catalysed by cyclohexadieny/prephenate dehydrogenase: RN69_07410.
  L-Arogenate <=> L-Phenylalanine. L-Arogenate <=> L-Phenylalanine + H2O + CO2 (R00691, EC 4.2.1.51, 4.2.1.91). Catalysed by cyclohexadienyl dehydratase: RN69_24970; prephenate dehydratase: RN69_40710.
  UDP-glucuronate <=> UDP-D-xylose. UDP-glucuronate <=> UDP-D-xylose + CO2 (R01384, EC 4.1.1.35). Catalysed by UDP-glucuronate decarboxylase: RN69_17930.
  Methanol <=> Formaldehyde. Methanol + 2 Ferricytochrome cL <=> Formaldehyde + 2 Ferrocytochrome cL + 2 H+ (R01146, EC 1.1.2.10). Catalysed by lanthanide-dependent methanol dehydrogenase: RN69_16920.
  Hexadecanoic acid <=> Palmitoyl-CoA. ATP + Hexadecanoic acid + CoA <=> AMP + Palmitoyl-CoA + Diphosphate (R01280, EC 6.2.1.3). Catalysed by long-chain-fatty-acid---CoA ligase: RN69_06775, RN69_07260, RN69_18130, RN69_33055, RN69_40790, RN69_41625.
  Ubiquinone + NADH + H+ => Ubiquinol + NAD+. Ubiquinone + NADH + H+ + 4 H+ <=> Ubiquinol + NAD+ + 4 H+ (R11945, EC 7.1.1.2). Catalysed by NADH-quinone oxidoreductase subunit A: RN69_23245; NADH-quinone oxidoreductase subunit B: RN69_23250; NADH-quinone oxidoreductase subunit C: RN69_23255; NADH-quinone oxidoreductase subunit D: RN69_23260; NADH-quinone oxidoreductase subunit E: RN69_23270; NADH-quinone oxidoreductase subunit F: RN69_23280; NADH-quinone oxidoreductase subunit G: RN69_23285; NADH-quinone oxidoreductase subunit H: RN69_23290; NADH-quinone oxidoreductase subunit I: RN69_23295; NADH-quinone oxidoreductase subunit J: RN69_23300; NADH-quinone oxidoreductase subunit K: RN69_23305; NADH-quinone oxidoreductase subunit L: RN69_23310; NADH-quinone oxidoreductase subunit M: RN69_23315; NADH-quinone oxidoreductase subunit N: RN69_23320.
  D-Ribose 5-phosphate <=> 5-Phospho-alpha-D-ribose 1-diphosphate. ATP + D-Ribose 5-phosphate <=> AMP + 5-Phospho-alpha-D-ribose 1-diphosphate (R01049, EC 2.7.6.1). Catalysed by ribose-phosphate pyrophosphokinase: RN69_09130.

Name of this pathway: Metabolic pathways - Bradyrhizobium japonicum E109
KEGG pathway bjp01100
